output_orthofinder_from_IAI1 (PaulineGHG/aucomana): UMP biosynthesis I
Organism: an organism or community that the file does not name
5 reactions and 7 genes.

1. carbamoyl phosphate synthetase small subunit, glutamine amidotransferase
   2 ATP + hydrogencarbonate + L-glutamine + H2O → L-glutamate + carbamoyl phosphate + 2 ADP + phosphate + 2 H+  (cytosol)
   Genes: (SF0029) or (SF0030)

2. aspartate carbamoyltransferase
   L-aspartate + carbamoyl phosphate ⇌ H+ + phosphate + N-carbamoyl-L-aspartate  (cytosol)
   Genes: (SF4245) or (SF4246)

3. dihydro-orotase
   (S)-dihydroorotate + H2O ⇌ H+ + N-carbamoyl-L-aspartate  (cytosol)
   Genes: SF1068

4. orotate phosphoribosyltransferase
   orotidine 5'-phosphate + diphosphate ⇌ 5-phospho-α-D-ribose 1-diphosphate + orotate  (cytosol)
   Genes: SF3681

5. orotidine-5'-phosphate decarboxylase
   H+ + orotidine 5'-phosphate → CO2 + UMP  (cytosol)
   Genes: SF1285